Glycerophospholipid metabolism in Escherichia coli KTE120 (part 2 of 2)
Subsystem of AGORA2 Escherichia coli KTE120, a genome-scale metabolic model of Escherichia coli KTE120, version 2.01. It holds 204 reactions and 71 genes.

105. isotetradecanoyl-glycerol-3-phosphate O-acyltransferase, EC 2.3.1.15
   Glycerol 3-phosphate + proton + fa1coa,Iso-C14:0 CoA Isotetradecanoyl-CoA → 1-isotetradecanoyl-sn-glycerol 3-phosphate (12-methyl-tridecanoyl, iso-C14) + Coenzyme A  (cytosol)
   Genes: (WP_001272796.1 or WII_RS16675) or (WII_RS08945 and WII_RS21610)

106. isotetradecanoyl-1-acylglycerol-3-phosphate O-acyltransferase, EC 2.3.1.51
   1-isotetradecanoyl-sn-glycerol 3-phosphate (12-methyl-tridecanoyl, iso-C14) + fa1coa,Iso-C14:0 CoA Isotetradecanoyl-CoA → Coenzyme A + proton + 1,2-diisotetradecanoyl-sn-glycerol 3-phosphate (12-methyl-tridecanoyl, iso-C14)  (cytosol)
   Genes: WII_RS21815 or WP_000965712.1

107. isotetradecanoyl-phosphatidate cytidylyltransferase, EC 2.7.7.41
   CTP + proton + 1,2-diisotetradecanoyl-sn-glycerol 3-phosphate (12-methyl-tridecanoyl, iso-C14) → CDP-1,2-diisotetradecanoylglycerol (12-methyl-tridecanoyl, iso-C14) + Diphosphate  (cytosol)
   Genes: WII_RS06945 or WII_RS11010 or WP_000922446.1

108. isotetradecanoyl-CDPdiacylglycerolsn-glycerol-3-phosphate 3-phosphatidyltransferase, EC 2.7.8.5
   CDP-1,2-diisotetradecanoylglycerol (12-methyl-tridecanoyl, iso-C14) + Glycerol 3-phosphate → CMP + proton + Phosphatidylglycerophosphate (12-methyltridecanoyl, iso-C14)  (cytosol)
   Genes: WII_RS04030 or WII_RS06950 or WP_001160187.1

109. isotetradecanoyl-Phosphatidylglycerophosphate phosphohydrolase, EC 3.1.3.27
   Water + Phosphatidylglycerophosphate (12-methyltridecanoyl, iso-C14) → Phosphatidylglycerol (12-methyltridecanoyl, iso-C14) + hydrogenphosphate  (cytosol)
   Genes: (WP_000154044.1 or WII_RS14585) or (WII_RS08110 or WP_001256538.1)

110. isotetradecanoyl-CDPdiacylglycerol-serine O-phosphatidyltransferase, EC 2.7.8.8
   CDP-1,2-diisotetradecanoylglycerol (12-methyl-tridecanoyl, iso-C14) + L-serine → CMP + proton + Phosphatidylserine (12-methyl-tridecanoyl, iso-C14)  (cytosol)
   Genes: WII_RS00020

111. isotetradecanoyl-phosphatidylserine decarboxylase, EC 4.1.1.65
   proton + Phosphatidylserine (12-methyl-tridecanoyl, iso-C14) → Carbon dioxide + Phosphatidylethanolamine (12-methyl-tridecanoyl, iso-C14)  (cytosol)
   Genes: WII_RS16065

112. isopentadecanoyl-glycerol-3-phosphate O-acyltransferase, EC 2.3.1.15
   Glycerol 3-phosphate + proton + fa3coa,Iso-C15:0 CoA Isopentadecanoyl-CoA → 1-isopentadecanoyl-sn-glycerol 3-phosphate (13-methyl-tetradecanoyl, iso-C15) + Coenzyme A  (cytosol)
   Genes: (WP_001272796.1 or WII_RS16675) or (WII_RS21610 and WII_RS08945)

113. isopentadecanoyl-1-acylglycerol-3-phosphate O-acyltransferase, EC 2.3.1.51
   1-isopentadecanoyl-sn-glycerol 3-phosphate (13-methyl-tetradecanoyl, iso-C15) + fa3coa,Iso-C15:0 CoA Isopentadecanoyl-CoA → Coenzyme A + proton + 1,2-diisopentadecanoyl-sn-glycerol 3-phosphate (13-methyl-tetradecanoyl, iso-C15)  (cytosol)
   Genes: WP_000965712.1 or WII_RS21815

114. isopentadecanoyl-phosphatidate cytidylyltransferase, EC 2.7.7.41
   CTP + proton + 1,2-diisopentadecanoyl-sn-glycerol 3-phosphate (13-methyl-tetradecanoyl, iso-C15) → CDP-1,2-diisopentadecanoylglycerol (13-methyl-tetradecanoyl, iso-C15) + Diphosphate  (cytosol)
   Genes: WII_RS06945 or WII_RS11010 or WP_000922446.1

115. isopentadecanoyl-CDPdiacylglycerolsn-glycerol-3-phosphate 3-phosphatidyltransferase, EC 2.7.8.5
   CDP-1,2-diisopentadecanoylglycerol (13-methyl-tetradecanoyl, iso-C15) + Glycerol 3-phosphate → CMP + proton + Phosphatidylglycerophosphate (13-methyltetradecanoyl, iso-C15)  (cytosol)
   Genes: WP_001160187.1 or WII_RS06950 or WII_RS04030

116. isopentadecanoyl-Phosphatidylglycerophosphate phosphohydrolase, EC 3.1.3.27
   Water + Phosphatidylglycerophosphate (13-methyltetradecanoyl, iso-C15) → Phosphatidylglycerol (13-methyltetradecanoyl, iso-C15) + hydrogenphosphate  (cytosol)
   Genes: (WII_RS14585 or WP_000154044.1) or (WP_001256538.1 or WII_RS08110)

117. isopentadecanoyl-CDPdiacylglycerol-serine O-phosphatidyltransferase, EC 2.7.8.8
   CDP-1,2-diisopentadecanoylglycerol (13-methyl-tetradecanoyl, iso-C15) + L-serine → CMP + proton + Phosphatidylserine (13-methyl-tetradecanoyl, iso-C15)  (cytosol)
   Genes: WII_RS00020

118. isopentadecanoyl-phosphatidylserine decarboxylase, EC 4.1.1.65
   proton + Phosphatidylserine (13-methyl-tetradecanoyl, iso-C15) → Carbon dioxide + Phosphatidylethanolamine (13-methyl-tetradecanoyl, iso-C15)  (cytosol)
   Genes: WII_RS16065

119. isohexadecanoyl-glycerol-3-phosphate O-acyltransferase, EC 2.3.1.15
   Glycerol 3-phosphate + proton + fa6coa,Iso-C16:0 CoA Isohexadecanoyl-CoA → 1-isohexadecanoyl-sn-glycerol 3-phosphate (14-methyl-pentadecanoyl, iso-C16) + Coenzyme A  (cytosol)
   Genes: (WP_001272796.1 or WII_RS16675) or (WII_RS08945 and WII_RS21610)

120. isohexadecanoyl-1-acylglycerol-3-phosphate O-acyltransferase, EC 2.3.1.51
   1-isohexadecanoyl-sn-glycerol 3-phosphate (14-methyl-pentadecanoyl, iso-C16) + fa6coa,Iso-C16:0 CoA Isohexadecanoyl-CoA → Coenzyme A + proton + 1,2-diisohexadecanoyl-sn-glycerol 3-phosphate (14-methyl-pentadecanoyl, iso-C16)  (cytosol)
   Genes: WII_RS21815 or WP_000965712.1

121. isohexadecanoyl-phosphatidate cytidylyltransferase, EC 2.7.7.41
   CTP + proton + 1,2-diisohexadecanoyl-sn-glycerol 3-phosphate (14-methyl-pentadecanoyl, iso-C16) → CDP-1,2-diisohexadecanoylglycerol (14-methyl-pentadecanoyl, iso-C16) + Diphosphate  (cytosol)
   Genes: WP_000922446.1 or WII_RS11010 or WII_RS06945

122. isohexadecanoyl-CDPdiacylglycerolsn-glycerol-3-phosphate 3-phosphatidyltransferase, EC 2.7.8.5
   CDP-1,2-diisohexadecanoylglycerol (14-methyl-pentadecanoyl, iso-C16) + Glycerol 3-phosphate → CMP + proton + Phosphatidylglycerophosphate (14-methylpentadecanoyl, iso-C16)  (cytosol)
   Genes: WP_001160187.1 or WII_RS04030 or WII_RS06950

123. isohexadecanoyl-Phosphatidylglycerophosphate phosphohydrolase, EC 3.1.3.27
   Water + Phosphatidylglycerophosphate (14-methylpentadecanoyl, iso-C16) → Phosphatidylglycerol (14-methylpentadecanoyl, iso-C16) + hydrogenphosphate  (cytosol)
   Genes: (WP_000154044.1 or WII_RS14585) or (WII_RS08110 or WP_001256538.1)

124. isohexadecanoyl-CDPdiacylglycerol-serine O-phosphatidyltransferase, EC 2.7.8.8
   CDP-1,2-diisohexadecanoylglycerol (14-methyl-pentadecanoyl, iso-C16) + L-serine → CMP + proton + Phosphatidylserine (14-methyl-pentadecanoyl, iso-C16)  (cytosol)
   Genes: WII_RS00020

125. isohexadecanoyl-phosphatidylserine decarboxylase, EC 4.1.1.65
   proton + Phosphatidylserine (14-methyl-pentadecanoyl, iso-C16) → Carbon dioxide + Phosphatidylethanolamine (14-methyl-pentadecanoyl, iso-C16)  (cytosol)
   Genes: WII_RS16065

126. isoheptadecanoyl-glycerol-3-phosphate O-acyltransferase, EC 2.3.1.15
   Glycerol 3-phosphate + fa11coa, Iso-C17:0 CoA Isoheptadecanoyl-CoA → 1-isoheptadecanoyl-sn-glycerol 3-phosphate (15-methyl-hexadecanoyl, iso-C17) + Coenzyme A  (cytosol)
   Genes: (WII_RS16675 or WP_001272796.1) or (WII_RS21610 and WII_RS08945)

127. isoheptadecanoyl-1-acylglycerol-3-phosphate O-acyltransferase, EC 2.3.1.51
   1-isoheptadecanoyl-sn-glycerol 3-phosphate (15-methyl-hexadecanoyl, iso-C17) + fa11coa, Iso-C17:0 CoA Isoheptadecanoyl-CoA → Coenzyme A + 1,2-diisoheptadecanoyl-sn-glycerol 3-phosphate (15-methyl-hexadecanoyl, iso-C17)  (cytosol)
   Genes: WII_RS21815 or WP_000965712.1

128. isoheptadecanoyl-phosphatidate cytidylyltransferase, EC 2.7.7.41
   CTP + proton + 1,2-diisoheptadecanoyl-sn-glycerol 3-phosphate (15-methyl-hexadecanoyl, iso-C17) → CDP-1,2-diisoheptadecanoylglycerol (15-methyl-hexadecanoyl, iso-C17) + Diphosphate  (cytosol)
   Genes: WP_000922446.1 or WII_RS11010 or WII_RS06945

129. isoheptadecanoyl-CDPdiacylglycerolsn-glycerol-3-phosphate 3-phosphatidyltransferase, EC 2.7.8.5
   CDP-1,2-diisoheptadecanoylglycerol (15-methyl-hexadecanoyl, iso-C17) + Glycerol 3-phosphate → CMP + proton + Phosphatidylglycerophosphate (15-methyl-hexadecanoyl, iso-C17)  (cytosol)
   Genes: WP_001160187.1 or WII_RS04030 or WII_RS06950

130. isoheptadecanoyl-Phosphatidylglycerophosphate phosphohydrolase, EC 3.1.3.27
   Water + Phosphatidylglycerophosphate (15-methyl-hexadecanoyl, iso-C17) → Phosphatidylglycerol (15-methyl-hexadecanoyl, iso-C17) + hydrogenphosphate  (cytosol)
   Genes: (WP_000154044.1 or WII_RS14585) or (WP_001256538.1 or WII_RS08110)

131. isoheptadecanoyl-CDPdiacylglycerol-serine O-phosphatidyltransferase, EC 2.7.8.8
   CDP-1,2-diisoheptadecanoylglycerol (15-methyl-hexadecanoyl, iso-C17) + L-serine → CMP + proton + Phosphatidylserine (15-methyl-hexadecanoyl, iso-C17)  (cytosol)
   Genes: WII_RS00020

132. isoheptadecanoyl-phosphatidylserine decarboxylase, EC 4.1.1.65
   proton + Phosphatidylserine (15-methyl-hexadecanoyl, iso-C17) → Carbon dioxide + Phosphatidylethanolamine (15-methyl-hexadecanoyl, iso-C17)  (cytosol)
   Genes: WII_RS16065

133. Glycerol-3-Phosphate Dehydrogenase (NAD), EC 1.1.1.94
   Glycerol 3-phosphate + Nicotinamide adenine dinucleotide ⇌ Dihydroxyacetone phosphate + proton + Nicotinamide adenine dinucleotide - reduced  (cytosol)
   Genes: WII_RS18820 or WII_RS18820

134. Alkaline Phosphatase, EC 3.1.3.1
   Dihydroxyacetone phosphate + Water → glycerone + hydrogenphosphate  (cytosol)
   Genes: WII_RS14750 or WP_000814403.1

135. Acyl-CoA:glycerone-phosphate O-acyltransferase
   Acyl coenzyme A + Dihydroxyacetone phosphate ⇌ 1-acylglycerone 3-phosphate(2-) + Coenzyme A + proton  (cytosol)
   Genes: WII_RS16825 or WP_001122777.1

136. glycerol-3-phosphate dehydrogenase (NADP), EC 1.1.1.94
   Glycerol 3-phosphate + Nicotinamide adenine dinucleotide phosphate → Dihydroxyacetone phosphate + proton + Nicotinamide adenine dinucleotide phosphate - reduced  (cytosol)
   Genes: WII_RS18820 or WII_RS18820

137. glycerol-3-phosphate dehydrogenase (ubiquinone-8), EC 1.1.99.5
   Glycerol 3-phosphate + Ubiquinone-8 → Dihydroxyacetone phosphate + Ubiquinol-8  (cytosol)
   Genes: (WP_000448136.1 or WII_RS19760) or ((WP_000857257.1 or WII_RS01905) and (WP_001209927.1 or WII_RS01900))

138. glycerol-3-phosphate dehydrogenase (menaquinone-8), EC 1.1.99.5
   Glycerol 3-phosphate + Menaquinone 8 → Dihydroxyacetone phosphate + Menaquinol 8  (cytosol)
   Genes: (WII_RS19760 or WP_000448136.1) or ((WII_RS01900 or WP_001209927.1) and (WII_RS01905 or WP_000857257.1))

139. glycerol-3-phosphate dehydrogenase (demethylmenaquinone-8), EC 1.1.99.5
   2-Demethylmenaquinone 8 + Glycerol 3-phosphate → 2-Demethylmenaquinol 8 + Dihydroxyacetone phosphate  (cytosol)
   Genes: (WP_000448136.1 or WII_RS19760) or ((WP_001209927.1 or WII_RS01900) and (WP_000857257.1 or WII_RS01905))

140. glycerol 3 phosphate dehydrogenase FAD irreversible
   Flavin adenine dinucleotide oxidized + Glycerol 3-phosphate → Dihydroxyacetone phosphate + Flavin adenine dinucleotide reduced  (cytosol)
   Genes: (WII_RS01900 or WP_001209927.1) or (WP_000448136.1 or WII_RS19760) or (WP_000857257.1 or WII_RS01905)

141. Phosphatidylserine syntase (n-C14:0), EC 2.7.8.8
   CDP-1,2-ditetradecanoylglycerol + L-serine → CMP + proton + phosphatidylserine (ditetradecanoyl, n-C14:0)  (cytosol)
   Genes: WII_RS00020

142. Phosphatidylserine decarboxylase (n-C14:0), EC 4.1.1.65
   proton + phosphatidylserine (ditetradecanoyl, n-C14:0) → Carbon dioxide + phosphatidylethanolamine (ditetradecanoyl, n-C14:0)  (cytosol)
   Genes: WII_RS16065

143. N-Acyl-L-amino-acid amidohydrolase
   N-Acyl-L-amino acid + Water ⇌ R total + proton + L-2-Amino acid  (cytosol)
   Genes: WP_001277801.1

144. 6-carboxyhexanoate-CoA ligase, EC 6.2.1.14
   ATP + Coenzyme A + Pimelate → AMP + Pimeloyl-CoA + Diphosphate  (cytosol)

145. diacylglycerol kinase (n-C12:0), EC 2.7.1.107
   1,2-Diacyl-sn-glycerol (didodecanoyl, n-C12:0) + ATP → ADP + proton + 1,2-didodecanoyl-sn-glycerol 3-phosphate  (cytosol)
   Genes: WII_RS16670 or WP_000002907.1

146. diacylglycerol kinase (n-C14:0), EC 2.7.1.107
   1,2-Diacyl-sn-glycerol (ditetradecanoyl, n-C14:0) + ATP → ADP + proton + 1,2-ditetradecanoyl-sn-glycerol 3-phosphate  (cytosol)
   Genes: WII_RS16670 or WP_000002907.1

147. diacylglycerol kinase (n-C14:1), EC 2.7.1.107
   1,2-Diacyl-sn-glycerol (ditetradec-7-enoyl, n-C14:1) + ATP → ADP + proton + 1,2-ditetradec-7-enoyl-sn-glycerol 3-phosphate  (cytosol)
   Genes: WII_RS16670 or WP_000002907.1

148. diacylglycerol kinase (n-C16:0), EC 2.7.1.107
   1,2-Diacyl-sn-glycerol (dihexadecanoyl, n-C16:0) + ATP → ADP + proton + 1,2-dihexadecanoyl-sn-glycerol 3-phosphate  (cytosol)
   Genes: WII_RS16670 or WP_000002907.1

149. diacylglycerol kinase (n-C16:1), EC 2.7.1.107
   1,2-Diacyl-sn-glycerol (dihexadec-9-enoyl, n-C16:1) + ATP → ADP + proton + 1,2-dihexadec-9-enoyl-sn-glycerol 3-phosphate  (cytosol)
   Genes: WP_000002907.1 or WII_RS16670

150. diacylglycerol kinase (n-C18:0), EC 2.7.1.107
   1,2-Diacyl-sn-glycerol (dioctadecanoyl, n-C18:0) + ATP → ADP + proton + 1,2-dioctadecanoyl-sn-glycerol 3-phosphate  (cytosol)
   Genes: WP_000002907.1 or WII_RS16670

151. diacylglycerol kinase (n-C18:1), EC 2.7.1.107
   1,2-Diacyl-sn-glycerol (dioctadec-11-enoyl, n-C18:1) + ATP → ADP + proton + 1,2-dioctadec-11-enoyl-sn-glycerol 3-phosphate  (cytosol)
   Genes: WP_000002907.1 or WII_RS16670

152. Ethanolamine-Phosphate Cytidylyltransferase, EC 2.7.7.14
   (2-Aminoethyl)phosphonate + CTP + proton → CMP-2-aminoethylphosphonate + Diphosphate  (cytosol)
   Genes: WII_RS11455

153. Glycerophosphodiester Phosphodiesterase (Glycerophosphocholine), EC 3.1.4.2, 3.1.4.46
   sn-Glycero-3-phosphocholine + Water → Choline + Glycerol 3-phosphate + proton  (cytosol)
   Genes: (WP_000779105.1 or WP_000073613.1 or WII_RS19650) or WII_RS01915

154. Choline dehydrogenase (NADP)
   Choline + Nicotinamide adenine dinucleotide phosphate ⇌ betaine aldehyde + proton + Nicotinamide adenine dinucleotide phosphate - reduced  (cytosol)
   Genes: WP_001058802.1 or WII_RS06390 or WII_RS03210 or WII_RS15530 or WII_RS18910 or WII_RS08310 or WP_000741518.1

155. Phosphatidylcholine:Sterol O-Acyltransferase, EC 2.3.1.43
   cholesterol + Phosphatidylcholine → lysophosphatidylcholine + cholesterol ester  (cytosol)
   Genes: WP_000118826.1 or WII_RS10510 or WP_000524972.1

156. Lysolecithin 2,3-acylmutase
   2-Acyl-Sn-Glycero-3-Phosphocholine ⇌ lysophosphatidylcholine  (cytosol)
   Genes: WP_000071134.1 or WII_RS21045

157. anteisoheptadecanoyl-Diacylglycerol kinase, EC 2.7.1.107
   1,2-Dianteisoheptadecanoyl-sn-glycerol + ATP → ADP + proton + 1,2-dianteisoheptadecanoyl-sn-glycerol 3-phosphate (14-methyl-hexadecanoyl, anteiso-C17)  (cytosol)
   Genes: WP_000002907.1 or WII_RS16670

158. anteisopentadecanoyl-Diacylglycerol kinase, EC 2.7.1.107
   1,2-Dianteisopentadecanoyl-sn-glycerol + ATP → ADP + proton + 1,2-dianteisopentadecanoyl-sn-glycerol 3-phosphate (12-methyl-tetradecanoyl, anteiso-C15)  (cytosol)
   Genes: WP_000002907.1 or WII_RS16670

159. isoheptadecanoyl-Diacylglycerol kinase, EC 2.7.1.107
   1,2-Diisoheptadecanoyl-sn-glycerol + ATP → ADP + proton + 1,2-diisoheptadecanoyl-sn-glycerol 3-phosphate (15-methyl-hexadecanoyl, iso-C17)  (cytosol)
   Genes: WP_000002907.1 or WII_RS16670

160. isohexadecanoyl-Diacylglycerol kinase, EC 2.7.1.107
   1,2-Diisohexadecanoyl-sn-glycerol + ATP → ADP + proton + 1,2-diisohexadecanoyl-sn-glycerol 3-phosphate (14-methyl-pentadecanoyl, iso-C16)  (cytosol)
   Genes: WII_RS16670 or WP_000002907.1

161. isopentadecanoyl-Diacylglycerol kinase, EC 2.7.1.107
   1,2-Diisopentadecanoyl-sn-glycerol + ATP → ADP + proton + 1,2-diisopentadecanoyl-sn-glycerol 3-phosphate (13-methyl-tetradecanoyl, iso-C15)  (cytosol)
   Genes: WP_000002907.1 or WII_RS16670

162. isotetradecanoyl-Diacylglycerol kinase, EC 2.7.1.107
   1,2-Diisotetradecanoyl-sn-glycerol + ATP → ADP + proton + 1,2-diisotetradecanoyl-sn-glycerol 3-phosphate (12-methyl-tridecanoyl, iso-C14)  (cytosol)
   Genes: WP_000002907.1 or WII_RS16670

163. Lysophospholipase L1 (2-acylglycerophosphoethanolamine, n-C12:0), EC 3.1.1.5
   1-Acyl-sn-glycero-3-phosphoethanolamine (n-C12:0) + Water → laurate + sn-Glycero-3-phosphoethanolamine + proton  (cytosol)
   Genes: WP_000487654.1 or WII_RS17720

164. Glycerophosphodiester phosphodiesterase (Glycerophosphoethanolamine), EC 3.1.4.46
   sn-Glycero-3-phosphoethanolamine + Water → Ethanolamine + Glycerol 3-phosphate + proton  (cytosol)
   Genes: (WP_000779105.1 or WP_000073613.1 or WII_RS19650) or WII_RS01915

165. Lysophospholipase L1 (2-acylglycerophosphoethanolamine, n-C14:0), EC 3.1.1.5
   1-Acyl-sn-glycero-3-phosphoethanolamine (n-C14:0) + Water → sn-Glycero-3-phosphoethanolamine + proton + tetradecanoate (n-C14:0)  (cytosol)
   Genes: WII_RS17720 or WP_000487654.1

166. Lysophospholipase L1 (2-acylglycerophosphoethanolamine, n-C14:1), EC 3.1.1.5
   1-Acyl-sn-glycero-3-phosphoethanolamine (n-C14:1) + Water → sn-Glycero-3-phosphoethanolamine + proton + tetradecenoate (n-C14:1)  (cytosol)
   Genes: WP_000487654.1 or WII_RS17720

167. Lysophospholipase L1 (2-acylglycerophosphoethanolamine, n-C16:0), EC 3.1.1.5
   1-Acyl-sn-glycero-3-phosphoethanolamine (n-C16:0) + Water → sn-Glycero-3-phosphoethanolamine + proton + Hexadecanoate (n-C16:0)  (cytosol)
   Genes: WII_RS17720 or WP_000487654.1

168. Lysophospholipase L1 (2-acylglycerophosphoethanolamine, n-C16:1), EC 3.1.1.5
   1-Acyl-sn-glycero-3-phosphoethanolamine (n-C16:1) + Water → sn-Glycero-3-phosphoethanolamine + proton + Hexadecenoate (n-C16:1)  (cytosol)
   Genes: WP_000487654.1 or WII_RS17720

169. Lysophospholipase L1 (2-acylglycerophosphoethanolamine, n-C18:0), EC 3.1.1.5
   1-Acyl-sn-glycero-3-phosphoethanolamine (n-C18:0) + Water → sn-Glycero-3-phosphoethanolamine + proton + octadecanoate (n-C18:0)  (cytosol)
   Genes: WP_000487654.1 or WII_RS17720

170. Lysophospholipase L1 (2-acylglycerophosphoethanolamine, n-C18:1), EC 3.1.1.5
   1-Acyl-sn-glycero-3-phosphoethanolamine (n-C18:1) + Water → sn-Glycero-3-phosphoethanolamine + proton + octadecenoate (n-C18:1)  (cytosol)
   Genes: WP_000487654.1 or WII_RS17720

171. Lysophospholipase L1 (2-acylglycerophosphoglycerol, n-C12:0), EC 3.1.1.5
   1-Acyl-sn-glycero-3-phosphoglycerol (n-C12:0) + Water → laurate + Glycerophosphoglycerol + proton  (cytosol)
   Genes: WII_RS17720 or WP_000487654.1

172. Glycerophosphodiester phosphodiesterase (Glycerophosphoglycerol), EC 3.1.4.46
   Glycerophosphoglycerol + Water → Glycerol 3-phosphate + Glycerol + proton  (cytosol)
   Genes: (WP_000779105.1 or WII_RS19650 or WP_000073613.1) or WII_RS01915

173. Lysophospholipase L1 (2-acylglycerophosphoglycerol, n-C14:0), EC 3.1.1.5
   1-Acyl-sn-glycero-3-phosphoglycerol (n-C14:0) + Water → Glycerophosphoglycerol + proton + tetradecanoate (n-C14:0)  (cytosol)
   Genes: WII_RS17720 or WP_000487654.1

174. Lysophospholipase L1 (2-acylglycerophosphoglycerol, n-C14:1), EC 3.1.1.5
   1-Acyl-sn-glycero-3-phosphoglycerol (n-C14:1) + Water → Glycerophosphoglycerol + proton + tetradecenoate (n-C14:1)  (cytosol)
   Genes: WP_000487654.1 or WII_RS17720

175. Lysophospholipase L1 (2-acylglycerophosphoglycerol, n-C16:0), EC 3.1.1.5
   1-Acyl-sn-glycero-3-phosphoglycerol (n-C16:0) + Water → Glycerophosphoglycerol + proton + Hexadecanoate (n-C16:0)  (cytosol)
   Genes: WP_000487654.1 or WII_RS17720

176. Lysophospholipase L1 (2-acylglycerophosphoglycerol, n-C16:1), EC 3.1.1.5
   1-Acyl-sn-glycero-3-phosphoglycerol (n-C16:1) + Water → Glycerophosphoglycerol + proton + Hexadecenoate (n-C16:1)  (cytosol)
   Genes: WII_RS17720 or WP_000487654.1

177. Lysophospholipase L1 (2-acylglycerophosphoglycerol, n-C18:0), EC 3.1.1.5
   1-Acyl-sn-glycero-3-phosphoglycerol (n-C18:0) + Water → Glycerophosphoglycerol + proton + octadecanoate (n-C18:0)  (cytosol)
   Genes: WII_RS17720 or WP_000487654.1

178. Lysophospholipase L1 (2-acylglycerophosphoglycerol, n-C18:1), EC 3.1.1.5
   1-Acyl-sn-glycero-3-phosphoglycerol (n-C18:1) + Water → Glycerophosphoglycerol + proton + octadecenoate (n-C18:1)  (cytosol)
   Genes: WII_RS17720 or WP_000487654.1

179. Lysophospholipase L2 (2-acylglycerophosphotidate, n-C12:0), EC 3.1.1.5
   2-dodecanoyl-sn-glycerol 3-phosphate + Water → laurate + Glycerol 3-phosphate + 2 proton  (cytosol)
   Genes: WII_RS17720 or WP_000487654.1

180. Lysophospholipase L2 (2-acylglycerophosphotidate, n-C14:0), EC 3.1.1.5
   2-tetradecanoyl-sn-glycerol 3-phosphate + Water → Glycerol 3-phosphate + 2 proton + tetradecanoate (n-C14:0)  (cytosol)
   Genes: WP_000487654.1 or WII_RS17720

181. Lysophospholipase L2 (2-acylglycerophosphotidate, n-C14:1), EC 3.1.1.5
   2-tetradec-7-enoyl-sn-glycerol 3-phosphate + Water → Glycerol 3-phosphate + 2 proton + tetradecenoate (n-C14:1)  (cytosol)
   Genes: WII_RS17720 or WP_000487654.1

182. Lysophospholipase L2 (2-acylglycerophosphotidate, n-C16:0), EC 3.1.1.5
   2-hexadecanoyl-sn-glycerol 3-phosphate + Water → Glycerol 3-phosphate + 2 proton + Hexadecanoate (n-C16:0)  (cytosol)
   Genes: WP_000487654.1 or WII_RS17720

183. Lysophospholipase L2 (2-acylglycerophosphotidate, n-C16:1), EC 3.1.1.5
   2-hexadec-9-enoyl-sn-glycerol 3-phosphate + Water → Glycerol 3-phosphate + 2 proton + Hexadecenoate (n-C16:1)  (cytosol)
   Genes: WII_RS17720 or WP_000487654.1

184. Lysophospholipase L2 (2-acylglycerophosphotidate, n-C18:0), EC 3.1.1.5
   2-octadecanoyl-sn-glycerol 3-phosphate + Water → Glycerol 3-phosphate + 2 proton + octadecanoate (n-C18:0)  (cytosol)
   Genes: WII_RS17720 or WP_000487654.1

185. Lysophospholipase L2 (2-acylglycerophosphotidate, n-C18:1), EC 3.1.1.5
   2-octadec-11-enoyl-sn-glycerol 3-phosphate + Water → Glycerol 3-phosphate + 2 proton + octadecenoate (n-C18:1)  (cytosol)
   Genes: WP_000487654.1 or WII_RS17720

186. Lysophospholipase L2 (2-acylglycerophosphoethanolamine, n-C12:0), EC 3.1.1.5
   2-Acyl-sn-glycero-3-phosphoethanolamine (n-C12:0) + Water → laurate + sn-Glycero-3-phosphoethanolamine + proton  (cytosol)
   Genes: WP_000487654.1 or WII_RS17720

187. Lysophospholipase L2 (2-acylglycerophosphoethanolamine, n-C14:0), EC 3.1.1.5
   2-Acyl-sn-glycero-3-phosphoethanolamine (n-C14:0) + Water → sn-Glycero-3-phosphoethanolamine + proton + tetradecanoate (n-C14:0)  (cytosol)
   Genes: WP_000487654.1 or WII_RS17720

188. Lysophospholipase L2 (2-acylglycerophosphoethanolamine, n-C14:1), EC 3.1.1.5
   2-Acyl-sn-glycero-3-phosphoethanolamine (n-C14:1) + Water → sn-Glycero-3-phosphoethanolamine + proton + tetradecenoate (n-C14:1)  (cytosol)
   Genes: WP_000487654.1 or WII_RS17720

189. Lysophospholipase L2 (2-acylglycerophosphoethanolamine, n-C16:0), EC 3.1.1.5
   2-Acyl-sn-glycero-3-phosphoethanolamine (n-C16:0) + Water → sn-Glycero-3-phosphoethanolamine + proton + Hexadecanoate (n-C16:0)  (cytosol)
   Genes: WII_RS17720 or WP_000487654.1

190. Lysophospholipase L2 (2-acylglycerophosphoethanolamine, n-C16:1), EC 3.1.1.5
   2-Acyl-sn-glycero-3-phosphoethanolamine (n-C16:1) + Water → sn-Glycero-3-phosphoethanolamine + proton + Hexadecenoate (n-C16:1)  (cytosol)
   Genes: WII_RS17720 or WP_000487654.1

191. Lysophospholipase L2 (2-acylglycerophosphoethanolamine, n-C18:0), EC 3.1.1.5
   2-Acyl-sn-glycero-3-phosphoethanolamine (n-C18:0) + Water → sn-Glycero-3-phosphoethanolamine + proton + octadecanoate (n-C18:0)  (cytosol)
   Genes: WP_000487654.1 or WII_RS17720

192. Lysophospholipase L2 (2-acylglycerophosphoethanolamine, n-C18:1), EC 3.1.1.5
   2-Acyl-sn-glycero-3-phosphoethanolamine (n-C18:1) + Water → sn-Glycero-3-phosphoethanolamine + proton + octadecenoate (n-C18:1)  (cytosol)
   Genes: WP_000487654.1 or WII_RS17720

193. Lysophospholipase L2 (2-acylglycerophosphoglycerol, n-C12:0), EC 3.1.1.5
   2-Acyl-sn-glycero-3-phosphoglycerol (n-C12:0) + Water → laurate + Glycerophosphoglycerol + proton  (cytosol)
   Genes: WP_000487654.1 or WII_RS17720

194. Lysophospholipase L2 (2-acylglycerophosphoglycerol, n-C14:0), EC 3.1.1.5
   2-Acyl-sn-glycero-3-phosphoglycerol (n-C14:0) + Water → Glycerophosphoglycerol + proton + tetradecanoate (n-C14:0)  (cytosol)
   Genes: WP_000487654.1 or WII_RS17720

195. Lysophospholipase L2 (2-acylglycerophosphoglycerol, n-C14:1), EC 3.1.1.5
   2-Acyl-sn-glycero-3-phosphoglycerol (n-C14:1) + Water → Glycerophosphoglycerol + proton + tetradecenoate (n-C14:1)  (cytosol)
   Genes: WP_000487654.1 or WII_RS17720

196. Lysophospholipase L2 (2-acylglycerophosphoglycerol, n-C16:0), EC 3.1.1.5
   2-Acyl-sn-glycero-3-phosphoglycerol (n-C16:0) + Water → Glycerophosphoglycerol + proton + Hexadecanoate (n-C16:0)  (cytosol)
   Genes: WP_000487654.1 or WII_RS17720

197. Lysophospholipase L2 (2-acylglycerophosphoglycerol, n-C16:1), EC 3.1.1.5
   2-Acyl-sn-glycero-3-phosphoglycerol (n-C16:1) + Water → Glycerophosphoglycerol + proton + Hexadecenoate (n-C16:1)  (cytosol)
   Genes: WP_000487654.1 or WII_RS17720

198. Lysophospholipase L2 (2-acylglycerophosphoglycerol, n-C18:0), EC 3.1.1.5
   2-Acyl-sn-glycero-3-phosphoglycerol (n-C18:0) + Water → Glycerophosphoglycerol + proton + octadecanoate (n-C18:0)  (cytosol)
   Genes: WP_000487654.1 or WII_RS17720

199. Lysophospholipase L2 (2-acylglycerophosphoglycerol, n-C18:1), EC 3.1.1.5
   2-Acyl-sn-glycero-3-phosphoglycerol (n-C18:1) + Water → Glycerophosphoglycerol + proton + octadecenoate (n-C18:1)  (cytosol)
   Genes: WII_RS17720 or WP_000487654.1

200. Serine-phosphoethanolamine ethanolaminephosphohydrolase
   Water + Serine phosphoethanolamine ⇌ O-phosphonatoethanaminium(1-) + proton + L-serine  (cytosol)
   Genes: WII_RS21735

201. Phosphoethanolamine Cytidyltransferase, EC 2.7.7.14
   CTP + O-phosphonatoethanaminium(1-) + proton → CDP-ethanolamine(1-) + Diphosphate  (cytosol)
   Genes: WII_RS11455

202. Alkyl Acylglycerol Phosphoethanolamine Transferase
   1-alkyl 2-acylglycerol + CDP-ethanolamine(1-) + proton → 1-alkyl 2-acylglycerol 3-phosphoethanolamine + CMP + Water  (cytosol)
   Genes: WII_RS12460 or WP_000964131.1

203. S-Adenosyl-L-Methionine:Ethanolamine-Phosphate N-Methyltransferase, EC 2.1.1.103
   S-Adenosyl-L-methionine + O-phosphonatoethanaminium(1-) ⇌ N-methylethanolaminium phosphate(1-) + S-Adenosyl-L-homocysteine + proton  (cytosol)
   Genes: WP_000138997.1

204. CTP:N-methylethanolamine-phosphate cytidylyltransferase
   N-methylethanolaminium phosphate(1-) + CTP + proton ⇌ CDP-N-methylethanolamine + Diphosphate  (cytosol)
   Genes: WP_000246138.1 or WII_RS23385